KBase model GCF_001653755.1: Glycerolipid metabolism
Organism: Dokdonia donghaensis DSW-1
3 reactions and 3 genes.
The model file names no subsystems; reactions are grouped by the subsystem or pathway that their identifiers have in BiGG, VMH, KEGG or MetaCyc, so a group may be only a fragment of its pathway.

1. ATP:glycerol 3-phosphotransferase (rxn00615_c0), EC 2.7.1.30
   ATP + Glycerol <=> ADP + H+ + Glycerol-3-phosphate  (cytosol)
   Genes: I597_RS05865
   KEGG R00847

2. Glycerol:NAD+ oxidoreductase (rxn00763_c0), EC 1.1.1.-, 1.1.1.1, 1.1.1.21
   NAD + Glycerol <=> NADH + H+ + D-Glyceraldehyde  (cytosol)
   Genes: I597_RS10550
   KEGG R01036

3. D-Glyceraldehyde:NAD+ oxidoreductase (rxn01286_c0), EC 1.2.1.3
   H2O + NAD + D-Glyceraldehyde => NADH + 2 H+ + Glycerate  (cytosol)
   Genes: I597_RS13150
   KEGG R01752